Cardiolipin Biosynthesis CL(10:0/16:0/17:0/21:0) (SMP0178155)

Organism: Homo sapiens
Category: Metabolic

Summary:
Cardiolipin (CL) is an important component of the inner mitochondrial membrane where it constitutes about 20% of the total lipid composition. It is essential for the optimal function of numerous enzymes that are involved in mitochondrial energy metabolism (Wikipedia). Cardiolipin biosynthesis occurs mainly in the mitochondria, but there also exists an alternative synthesis route for CDP-diacylglycerol that takes place in the endoplasmic reticulum. This second route may supplement this pathway. All membrane-localized enzymes are coloured dark green in the image. First, dihydroxyacetone phosphate (or glycerone phosphate) from glycolysis is used by the cytosolic enzyme glycerol-3-phosphate dehydrogenase [NAD(+)] to synthesize sn-glycerol 3-phosphate. Second, the mitochondrial outer membrane enzyme glycerol-3-phosphate acyltransferase esterifies an acyl-group to the sn-1 position of sn-glycerol 3-phosphate to form 1-acyl-sn-glycerol 3-phosphate (lysophosphatidic acid or LPA). Third, the enzyme 1-acyl-sn-glycerol-3-phosphate acyltransferase converts LPA into phosphatidic acid (PA or 1,2-diacyl-sn-glycerol 3-phosphate) by esterifying an acyl-group to the sn-2 position of the glycerol backbone. PA is then transferred to the inner mitochondrial membrane to continue cardiolipin synthesis. Fourth, magnesium-dependent phosphatidate cytidylyltransferase catalyzes the conversion of PA into CDP-diacylglycerol. Fifth, CDP-diacylglycerol--glycerol-3-phosphate 3-phosphatidyltransferase synthesizes phosphatidylglycerophosphate (PGP). Sixth, phosphatidylglycerophosphatase and protein-tyrosine phosphatase dephosphorylates PGP to form phosphatidylglycerol (PG). Last, cardiolipin synthase catalyzes the synthesis of cardiolipin by transferring a phosphatidyl group from a second CDP-diacylglycerol to PG. It requires a divalent metal cation cofactor.

References:
PMID 16678169, PMID 21173190, PMID 22409430, PMID 18238778, PMID 16460752, PMID 24549054, PMID 7772607, PMID 14702039, PMID 17974005